MetaDraft reactions usr-iNF517_fixed in Lactiplantibacillus plantarum WCFS1 (part 2 of 2)
Subsystem of LPL_MD1 (Devlin-Moyer/macaw), a genome-scale metabolic model of Lactiplantibacillus plantarum WCFS1. It holds 424 reactions and 363 genes.

reaction | equation | compartment | EC | gene rule | PMID
Adenylsuccinate lyase | N6-(1,2-Dicarboxyethyl)-AMP => AMP + Fumarate | cytosol | 4.3.2.2 | lp_3269 | -
Aspartyl tRNA synthetase | TRNA(Asp) + L-Aspartate + ATP => AMP + L-Aspartyl-tRNA(Asp) + Diphosphate + H+ | cytosol | - | lp_1980 | -
Aspartate racemase | D-Aspartate <=> L-Aspartate | cytosol | 5.1.1.13 | lp_1523 | -
Aspartate kinase | ATP + L-Aspartate <=> ADP + 4-Phospho-L-aspartate | cytosol | 2.7.2.4 | lp_2308 | -
Asparaginyl tRNA synthetase | TRNA Asn C10H17O10PR2 + ATP + L-Asparagine => AMP + L-Asparaginyl-tRNA(Asn) + Diphosphate + H+ | cytosol | 6.1.1.22 | lp_1740 | -
GMP synthase | Xanthosine 5'-phosphate + H2O + ATP + L-Glutamine => Diphosphate + GMP + AMP + L-Glutamate + 2 H+ | cytosol | 6.3.5.2 | lp_0914 | -
Guanylate kinase (GMP:ATP) | ATP + GMP <=> ADP + GDP | cytosol | 2.7.4.8 | lp_1612 | -
GMP reductase | 2 H+ + NADPH + GMP => IMP + Ammonium + NADP+ | cytosol | 1.7.1.7 | lp_3271 | -
IMP dehydrogenase | NAD+ + IMP + H2O => NADH + Xanthosine 5'-phosphate + H+ | cytosol | 1.1.1.205 | lp_3194 | -
Imidazole glycerol 3 phosphate synthase | L-Glutamine + 5-[(5-phospho-1-deoxyribulos-1-ylamino)methylideneamino]-1-(5-phosphoribosyl)imidazole-4-carboxamide => 5-Amino-1-(5-Phospho-D-ribosyl)imidazole-4-carboxamide + D-erythro-1-(Imidazol-4-yl)glycerol 3-phosphate + L-Glutamate + 2 H+ | cytosol | 2.4.2.-, 4.1.3.-, 4.3.2. | lp_2554 and lp_2557 | -
Imidazoleglycerol phosphate dehydratase | D-erythro-1-(Imidazol-4-yl)glycerol 3-phosphate + H+ => 3-(Imidazol-4-yl)-2-oxopropyl phosphate + H2O | cytosol | 4.2.1.19 | lp_2558 | -
Anthranilate synthase | Chorismate + L-Glutamine => Pyruvate + L-Glutamate + Anthranilate + H+ | cytosol | 4.1.3.27 | lp_1652 and lp_1653 | -
Anthranilate phosphoribosyltransferase | 5-Phospho-alpha-D-ribose 1-diphosphate + Anthranilate => Diphosphate + N-(5-Phospho-D-ribosyl)anthranilate | cytosol | 2.4.2.18 | lp_1654 | -
Glutamine phosphoribosyldiphosphate amidotransferase | 5-Phospho-alpha-D-ribose 1-diphosphate + L-Glutamine + H2O => Diphosphate + L-Glutamate + 5-Phospho-beta-D-ribosylamine | cytosol | 2.4.2.14 | lp_2723 | -
Menaquinol oxidase  71 protons | Menaquinol 7 [cytosol] + 0.5 O2 [cytosol] + 2 H+ [cytosol] => Menaquinone 7 [cytosol] + H2O [cytosol] + 2 H+ [extracellular space] | several | - | unknown gene and lp_1129 and lp_1125 and lp_1126 | - Closed in the default model.
NADH dehydrogenase  Menaquinone 7  no proton | NADH + H+ + Menaquinone 7 => NAD+ + Menaquinol 7 | cytosol | - | unknown gene or lp_1069 | - Closed in the default model.
Diphosphate transport in via ABC system | ATP [cytosol] + H2O [cytosol] + Diphosphate [extracellular space] => ADP [cytosol] + Diphosphate [cytosol] + Phosphate [cytosol] + H+ [cytosol] | several | - | lp_0733 and unknown gene and lp_0747 and lp_0750 and lp_0749 and lp_0748 | -
CTP synthase  NH3 | ATP + Ammonium + UTP => ADP + CTP + Phosphate + 2 H+ | cytosol | 6.3.4.2 | lp_0481 | -
Salicin 6 phosphate glucohydrolase | H2O + Salicin 6-phosphate => 2 Hydroxymethyl phenol + D-Glucose 6-phosphate | cytosol | 3.2.1.86 | lp_2777 | -
Glucose 6 phosphate isomerase | D-Glucose 6-phosphate <=> Beta D glucose 6 phosphate | cytosol | 5.1.3.15, 5.3.1.9 | lp_2502 | -
B phosphoglucomutase | Beta D glucose 6 phosphate <=> Beta D Glucose 1 phosphate | cytosol | 5.4.2.6 | lp_0027 | -
Maltose phosphorylase | Maltose + Phosphate <=> Beta D Glucose 1 phosphate + D-Glucose | cytosol | 2.4.1.8 | lp_0181 or lp_0028 | -
Hexokinase (D-glucose:ATP) | ATP + D-Glucose => ADP + D-Glucose 6-phosphate + H+ | cytosol | 2.7.1.1, 2.7.1.2 | lp_1573 | -
Phosphoglucomutase | D-Glucose 1-phosphate <=> D-Glucose 6-phosphate | cytosol | 5.4.2.2, 5.4.2.5, 5.4.2.8 | lp_0820 | -
Glucose 6-phosphate dehydrogenase | NADP+ + D-Glucose 6-phosphate <=> 6-phospho-D-glucono-1,5-lactone + NADPH + H+ | cytosol | 1.1.1.363, 1.1.1.49 | lp_2681 | -
6-phosphogluconolactonase | 6-phospho-D-glucono-1,5-lactone + H2O => H+ + 6-Phospho-D-gluconate | cytosol | 3.1.1.31 | lp_2219 | -
Phosphogluconate dehydrogenase | NADP+ + 6-Phospho-D-gluconate => D-Ribulose 5-phosphate + NADPH + CO2 | cytosol | 1.1.1.351, 1.1.1.44 | lp_1541 or lp_1251 | -
Ribose-5-phosphate isomerase | Alpha-D-Ribose 5-phosphate <=> D-Ribulose 5-phosphate | cytosol | 5.3.1.6 | lp_0602 or unknown gene | -
Ribulose 5-phosphate 3-epimerase | D-Ribulose 5-phosphate <=> D-Xylulose 5-phosphate | cytosol | 5.1.3.1 | unknown gene or lp_1621 | -
3,4-Dihydroxy-2-butanone-4-phosphate synthase | D-Ribulose 5-phosphate => 3,4-dihydroxy-2-butanone 4-phosphate + Formate + H+ | cytosol | 4.1.99.12 | lp_1437 | -
Riboflavin synthase | 3,4-dihydroxy-2-butanone 4-phosphate + 4-(1-D-Ribitylamino)-5-aminouracil => 6,7-Dimethyl-8-(1-D-ribityl)lumazine + 2 H2O + Phosphate | cytosol | 2.5.1.78, 2.5.1.9 | lp_1436 | -
Riboflavin synthase | 2 6,7-Dimethyl-8-(1-D-ribityl)lumazine => 4-(1-D-Ribitylamino)-5-aminouracil + Riboflavin | cytosol | 2.5.1.9 | lp_1438 | -
Flavin reductase | Riboflavin + H+ + NADPH => NADP+ + Reduced riboflavin | cytosol | 1.5.1.30, 1.5.1.41 | lp_0829 | -
Riboflavin kinase | ATP + Riboflavin => ADP + H+ + FMN | cytosol | 2.7.1.26 | lp_2031 | -
FMN adenylyltransferase | ATP + H+ + FMN => FAD + Diphosphate | cytosol | 2.7.7.2 | lp_2031 | -
L alanine reversible transport via proton symport | L-Alanine [extracellular space] + H+ [extracellular space] <=> L-Alanine [cytosol] + H+ [cytosol] | several | - | unknown gene or lp_3339 | -
Alanine racemase | L-Alanine <=> D-Alanine | cytosol | 5.1.1.1 | lp_0523 | -
D Alanine lipoteichoic acid ligase | 0.01 Lipoteichoic acid n16 Lactis specific + 6 ATP + 6 D-Alanine => 6 ADP + 6 Phosphate + 0.01 Lipoteichoic acid n16 with 038 ala substitutions | cytosol | - | lp_2019 and lp_2018 and unknown gene and lp_1406 | -
D-alanine transport via proton symport | D-Alanine [extracellular space] + H+ [extracellular space] <=> D-Alanine [cytosol] + H+ [cytosol] | several | - | unknown gene or lp_3339 | -
D-alanine-D-alanine ligase (reversible) | ATP + 2 D-Alanine <=> ADP + D-Alanyl-D-alanine + Phosphate + H+ | cytosol | 6.3.2.4 | lp_2345 | -
Alanyl tRNA synthetase | L-Alanine + ATP + TRNA(Ala) => L-Alanyl-tRNA(Ala) + AMP + Diphosphate + H+ | cytosol | - | lp_2277 | -
1 4 dihydroxy 2 naphthoate octaprenyltransferase | 1,4-Dihydroxy-2-naphthoate + All-trans-Octaprenyl diphosphate + NAD+ => Diphosphate + 2-Demethylmenaquinone 8 + NADH + CO2 | cytosol | - | lp_1135 | -
3-dehydroquinate synthase | 2-Dehydro-3-deoxy-D-arabino-heptonate 7-phosphate => 3-Dehydroquinate + Phosphate | cytosol | 4.2.3.4 | lp_1086 | -
3-dehydroquinate dehydratase, irreversible | 3-Dehydroquinate <=> H2O + 3-Dehydroshikimate | cytosol | 4.2.1.10 | lp_3493 | -
Shikimate dehydrogenase | 3-Dehydroshikimate + H+ + NADPH <=> Shikimate + NADP+ | cytosol | 1.1.1.25, 1.1.1.282 | lp_1084 | -
Shikimate kinase | ATP + Shikimate => ADP + H+ + Shikimate 5-phosphate | cytosol | 2.7.1.71 | lp_2033 | -
3-phosphoshikimate 1-carboxyvinyltransferase | Phosphoenolpyruvate + Shikimate 5-phosphate <=> 5-O-(1-Carboxyvinyl)-3-phosphoshikimate + Phosphate | cytosol | 2.5.1.19 | lp_2035 | -
GTP diphosphokinase | ATP + GTP => AMP + Guanosine 3'-diphosphate 5'-triphosphate + H+ | cytosol | 2.7.6.5 | lp_1987 or unknown gene | -
ATP synthase three protons for one ATP | Phosphate [cytosol] + ADP [cytosol] + 3 H+ [extracellular space] <=> ATP [cytosol] + H2O [cytosol] + 2 H+ [cytosol] | several | - | lp_2367 and lp_2366 and lp_2365 and lp_2363 and unknown gene and lp_2369 and lp_2368 and lp_2370 | -
Spermidine transport via ABC system | Spermidine [extracellular space] + ATP [cytosol] + H2O [cytosol] => ADP [cytosol] + Spermidine [cytosol] + Phosphate [cytosol] + H+ [cytosol] | several | 3.6.3.31 | unknown gene and lp_0318 and lp_0315 and lp_0316 | -
Cytidylate kinase (CMP) | ATP + CMP <=> ADP + CDP | cytosol | 2.7.4.14, 2.7.4.25 | lp_1883 | -
Tyrosyl tRNA synthetase | L-Tyrosine + ATP + TRNA(Tyr) => AMP + Diphosphate + L-Tyrosyl-tRNA(Tyr) + H+ | cytosol | - | lp_2807 | -
Threonine synthase | H2O + O-Phospho-L-homoserine => L-Threonine + Phosphate | cytosol | 4.2.3.1 | lp_2758 | -
NADH oxidase | O2 + NADH + H+ => NAD+ + Hydrogen peroxide | cytosol | 1.6.3.1, 1.6.3.3 | lp_3449 or lp_1925 | -
DTDP-4-dehydrorhamnose 3,5-epimerase | DTDP-4-dehydro-6-deoxy-D-glucose <=> DTDP-4-dehydro-6-deoxy-L-mannose | cytosol | 5.1.3.13 | lp_1188 | -
DTDP 4 dehydrorhamnose reductase | DTDP-4-dehydro-6-deoxy-L-mannose + H+ + NADPH <=> DTDP 6 deoxy L mannose + NADP+ | cytosol | 1.1.1.133 | lp_1190 | -
Diaminopimelate decarboxylase | Meso-2,6-Diaminoheptanedioate + H+ => L-Lysine + CO2 | cytosol | 4.1.1.20 | lp_1713 | -
L lysine reversible transport via proton symport | L-Lysine [extracellular space] + H+ [extracellular space] <=> L-Lysine [cytosol] + H+ [cytosol] | several | - | unknown gene or lp_1008 | -
Lysyl tRNA synthetase | ATP + L-Lysine + TRNA(Lys) => L-Lysine-tRNA (Lys) + Diphosphate + AMP + H+ | cytosol | - | lp_0550 | -
Phosphate transport via ABC system | ATP [cytosol] + H2O [cytosol] + Phosphate [extracellular space] => ADP [cytosol] + 2 Phosphate [cytosol] + H+ [cytosol] | several | 3.6.3.27 | lp_0733 and unknown gene and lp_0747 and lp_0750 and lp_0749 and lp_0748 | -
L-methionine transport via ABC system | L-Methionine [extracellular space] + ATP [cytosol] + H2O [cytosol] => L-Methionine [cytosol] + ADP [cytosol] + Phosphate [cytosol] + H+ [cytosol] | several | - | (lp_1744 and unknown gene and lp_1745) or (lp_1744 and unknown gene and lp_1745) or (lp_1744 and unknown gene and lp_1745) or (lp_1744 and lp_1746 and lp_1745) | -
4 amino 5 hydroxymethyl 2 methylpyrimidine synthetase | 5-amino-1-(5-phospho-D-ribosyl)imidazole + H2O => 4-Amino-5-hydroxymethyl-2-methylpyrimidine + Phosphate + Glycolaldehyde + 0.5 O2 | cytosol | - | lp_1072 or lp_2936 | -
Hydroxymethylpyrimidine kinase (ATP) | ATP + 4-Amino-5-hydroxymethyl-2-methylpyrimidine => ADP + 4-Amino-2-methyl-5-phosphomethylpyrimidine + H+ | cytosol | 2.7.1.49 | unknown gene or lp_0114 | -
Phosphomethylpyrimidine kinase | ATP + 4-Amino-2-methyl-5-phosphomethylpyrimidine => ADP + 2-Methyl-4-amino-5-hydroxymethylpyrimidine diphosphate | cytosol | 2.7.4.7 | unknown gene or lp_0114 | -
Phosphoribosylaminoimidazole carboxylase | 5-amino-1-(5-phospho-D-ribosyl)imidazole + CO2 => 5-amino-1-(5-phospho-D-ribosyl)imidazole-4-carboxylate + H+ | cytosol | 4.1.1.21 | lp_2729 and lp_2728 | -
Diacylglycerol kinase Lactis specific | ATP + 0.01 1 2 diacylglycerol lactis specific => ADP + 0.01 Phosphatidic acid Lactis specific + H+ | cytosol | - | lp_1968 | -
Xanthine transport in via proton symport | Xanthine [extracellular space] + H+ [extracellular space] => Xanthine [cytosol] + H+ [cytosol] | several | - | lp_2710 | -
Xanthine phosphoribosyltransferase | 5-Phospho-alpha-D-ribose 1-diphosphate + Xanthine => Xanthosine 5'-phosphate + Diphosphate | cytosol | 2.4.2.22, 2.4.2.8 | lp_1139 | -
Formylmethionine deformylase | N Formyl L methionine + H2O => Formate + L-Methionine | cytosol | 3.5.1.31 | lp_2155 | -
L valine reversible transport via proton symport | L-Valine [extracellular space] + H+ [extracellular space] <=> L-Valine [cytosol] + H+ [cytosol] | several | - | lp_2213 | -
Valyl tRNA synthetase | TRNA(Val) + ATP + L-Valine => AMP + Diphosphate + L-Valyl-tRNA(Val) + H+ | cytosol | - | lp_2322 | -
Guanine reversible transport via proton symport | Guanine [extracellular space] + H+ [extracellular space] => Guanine [cytosol] + H+ [cytosol] | several | - | lp_2712 | -
Guanine phosphoribosyltransferase | 5-Phospho-alpha-D-ribose 1-diphosphate + Guanine => Diphosphate + GMP | cytosol | 2.4.2.22, 2.4.2.7, 2.4.2.8 | unknown gene or lp_0546 | -
Adenylosuccinate lyase | (S)-2-[5-Amino-1-(5-phospho-D-ribosyl)imidazole-4-carboxamido]succinate => Fumarate + 5-Amino-1-(5-Phospho-D-ribosyl)imidazole-4-carboxamide | cytosol | 4.3.2.2 | lp_3269 | -
Mevalonate kinase  atp | ATP + R Mevalonate => ADP + R 5 Phosphomevalonate + H+ | cytosol | 2.7.1.36 | lp_1735 | -
Uridine kinase (ITP:Uridine) | ITP + Uridine => IDP + H+ + UMP | cytosol | 2.7.1.48 | lp_1562 | -
Ammonia reversible transport | Ammonium [extracellular space] <=> Ammonium [cytosol] | several | - | lp_0349 | -
Undecaprenol kinase (reversible) | ATP + Undecaprenol => ADP + H+ + Undecaprenyl phosphate | cytosol | - | lp_3407 | -
Acyl carrier protein phosphodiesterase | Acyl carrier protein + H2O => Pantetheine 4'-phosphate + Apoprotein + H+ | cytosol | - | unknown gene or lp_0955 | -
Acyl carrier protein synthase | Apoprotein + CoA => Adenosine 3',5'-bisphosphate + H+ + Acyl carrier protein | cytosol | 2.7.8.7 | lp_1672 and lp_0522 | -
Prephenate dehydrogenase | NAD+ + Prephenate => 3-(4-Hydroxyphenyl)pyruvate + NADH + CO2 | cytosol | 1.3.1.12 | lp_2034 | -
Diphosphomevalonate decarboxylase | ATP + R 5 Diphosphomevalonate => ADP + CO2 + Phosphate + Isopentenyl diphosphate | cytosol | 4.1.1.33 | lp_1734 | -
Geranyltranstransferase | Isopentenyl diphosphate + Geranyl diphosphate => Farnesyl diphosphate + Diphosphate | cytosol | 2.5.1.10 | lp_1602 | -
Undecaprenyl diphosphate synthase | Farnesyl diphosphate + 8 Isopentenyl diphosphate => 8 Diphosphate + Undecaprenyl diphosphate | cytosol | 2.5.1, 2.5.1.31, 2.5.1. | lp_1066 and lp_2051 | -
Dimethylallyltranstransferase | Isopentenyl diphosphate + Dimethylallyl diphosphate => Diphosphate + Geranyl diphosphate | cytosol | 2.5.1.1 | lp_1602 | -
Isopentenyl-diphosphate D-isomerase | Isopentenyl diphosphate <=> Dimethylallyl diphosphate | cytosol | 5.3.3.2 | lp_1732 | -
Deoxyribose-phosphate aldolase | 2-Deoxy-D-ribose 5-phosphate => Glyceraldehyde 3-phosphate + Acetaldehyde | cytosol | 4.1.2.4 | lp_0497 | -
Acetylornithine deacetylase | N2-Acetyl-L-ornithine + H2O => L Ornithine + Acetate | cytosol | 3.5.1.14, 3.5.1.16 | lp_1923 | -
Nucleoside-diphosphate kinase (ATP:GDP) | ATP + GDP <=> ADP + GTP | cytosol | 2.7.4.6 | lp_1897 | -
3R 3 Hydroxybutanoyl acyl carrier proteinNADP oxidoreductase | Acetoacetyl acyl carrier protein + H+ + NADPH => 3R 3 Hydroxybutanoyl acyl carrier protein + NADP+ | cytosol | 1.1.1.100 | lp_1674 | -
3R 3 Hydroxybutanoyl acyl carrier protein hydro lyase | 3R 3 Hydroxybutanoyl acyl carrier protein => But 2 enoyl acyl carrier protein + H2O | cytosol | 4.2.1.58 | lp_1670 or unknown gene | -
Butyryl acyl carrier proteinmalonyl CoA C acyltransferase | NADH + But 2 enoyl acyl carrier protein + H+ => NAD+ + Butyryl acyl carrier protein | cytosol | 2.3.1.- | lp_1681 | -
Homoserine O-succinyltransferase | Succinyl-CoA + L-Homoserine => CoA + O-Succinyl-L-homoserine | cytosol | 2.3.1.46 | lp_2537 | -
L-glutamine transport via ABC system | L-Glutamine [extracellular space] + ATP [cytosol] + H2O [cytosol] => ADP [cytosol] + Phosphate [cytosol] + L-Glutamine [cytosol] + H+ [cytosol] | several | 3.6.3.21 | lp_0802 and lp_0803 | -
Thymidine kinase GTPThymidine | GTP + Thymidine => GDP + DTMP + H+ | cytosol | - | lp_2379 | -
L-glutamate transport via ABC system | L-Glutamate [extracellular space] + ATP [cytosol] + H2O [cytosol] => ADP [cytosol] + Phosphate [cytosol] + L-Glutamate [cytosol] + H+ [cytosol] | several | 3.6.3.21 | lp_3210 and lp_2110 | -
2-dehydropantoate 2-reductase | 2-Dehydropantoate + H+ + NADPH <=> NADP+ + (R)-Pantoate | cytosol | 1.1.1.169 | lp_2788 | -
NMN permease | NMN [extracellular space] => NMN [cytosol] | several | - | lp_0559 | -
Nicotinamide-nucleotide adenylyltransferase | ATP + H+ + NMN => NAD+ + Diphosphate | cytosol | 2.7.7.1, 2.7.7.18 | unknown gene or lp_1530 | -
NAD kinase | ATP + NAD+ => ADP + NADP+ + H+ | cytosol | 2.7.1.23 | lp_2222 | -
ATP:cytidine 5'-phosphotransferase | ATP + Cytidine => ADP + CMP + H+ | cytosol | 2.7.1.213, 2.7.1.48 | lp_1562 | -
Cytidine kinase (GTP) | Cytidine + GTP => GDP + CMP + H+ | cytosol | 2.7.1.213, 2.7.1.48 | lp_1562 | -
Deoxyguanosine kinase | ATP + Deoxyguanosine => ADP + DGMP + H+ | cytosol | 2.7.1.113, 2.7.1.145, 2.7.1.74 | unknown gene or lp_1011 | -
Thymidine kinase (ATP:thymidine) | ATP + Thymidine => ADP + DTMP + H+ | cytosol | 2.7.1.145, 2.7.1.21 | lp_2379 | -
Uridine kinase (GTP:Uridine) | Uridine + GTP => GDP + H+ + UMP | cytosol | 2.7.1.48 | lp_1562 | -
Uridine kinase  ATPUridine | ATP + Uridine => ADP + H+ + UMP | cytosol | 2.7.1.213, 2.7.1.48 | lp_1562 | -
L-arginine transport via ABC system | L-Arginine [extracellular space] + ATP [cytosol] + H2O [cytosol] => ADP [cytosol] + Phosphate [cytosol] + L-Arginine [cytosol] + H+ [cytosol] | several | 3.6.3.21 | lp_3209 and lp_2110 and lp_3210 | -
Orotidine-5'-phosphate decarboxylase | Orotidine 5'-phosphate + H+ => CO2 + UMP | cytosol | 4.1.1.23 | lp_2698 | -
D gluconate transport via proton symport | D Gluconate [extracellular space] + H+ [extracellular space] <=> D Gluconate [cytosol] + H+ [cytosol] | several | - | lp_1249 | -
Gluconokinase | ATP + D Gluconate => ADP + H+ + 6-Phospho-D-gluconate | cytosol | 2.7.1.12 | lp_1250 | -
Myo-inositol 1-phosphatase | H2O + 1D-myo-Inositol 1-phosphate => Myo-Inositol + Phosphate | cytosol | 3.1.3.25 | lp_2147 | -
Adenylate kinase | ATP + AMP <=> 2 ADP | cytosol | 2.7.4.3 | lp_1058 | -
Adenylate kinase (Inorganic triphosphate) | AMP + Inorganic triphosphate <=> ADP + Diphosphate | cytosol | 2.7.4.3 | lp_1058 | -
Arbutin 6-phosphate glucohydrolase | Arbutin 6-phosphate + H2O => Hydroquinone + D-Glucose 6-phosphate | cytosol | 3.2.1.86 | unknown gene or lp_2777 | -
Hydroxyethylthiazole kinase | ATP + 4-Methyl-5-(2-hydroxyethyl)-thiazole => ADP + H+ + 4-Methyl-5-(2-phosphoethyl)-thiazole | cytosol | 2.7.1.50 | lp_0113 | -
Manganese transport via ABC system | ATP [cytosol] + H2O [cytosol] + Manganese [extracellular space] => ADP [cytosol] + Manganese [cytosol] + Phosphate [cytosol] + H+ [cytosol] | several | 3.6.3.35 | lp_1095 and lp_1096 and lp_1097 | -
Dephospho-CoA kinase | ATP + Dephospho-CoA => ADP + H+ + CoA | cytosol | 2.7.1.24 | lp_1510 | -
Dihydroneopterin aldolase | Dihydroneopterin => 2 Amino 4 hydroxy 6 hydroxymethyl 7 8 dihydropteridine + Glycolaldehyde | cytosol | - | lp_3299 | -
2-amino-4-hydroxy-6-hydroxymethyldihydropteridine diphosphokinase | 2 Amino 4 hydroxy 6 hydroxymethyl 7 8 dihydropteridine + ATP => 2 Amino 4 hydroxy 6 hydroxymethyl 7 8 dihydropteridine diphosphate + H+ + AMP | cytosol | - | lp_3297 | -
Dihydropteroate synthase | 4-Aminobenzoate + 2 Amino 4 hydroxy 6 hydroxymethyl 7 8 dihydropteridine diphosphate => Dihydropteroate + Diphosphate | cytosol | 2.5.1.15 | lp_3294 | -
Hypoxanthine reversible transport via proton symport | Hypoxanthine [extracellular space] + H+ [extracellular space] => Hypoxanthine [cytosol] + H+ [cytosol] | several | - | lp_2712 | -
Hypoxanthine phosphoribosyltransferase (Hypoxanthine) | 5-Phospho-alpha-D-ribose 1-diphosphate + Hypoxanthine => Diphosphate + IMP | cytosol | 2.4.2.8 | unknown gene or lp_0546 | -
Phosphoglycerate mutase | D-Glycerate 2-phosphate <=> 3-Phospho-D-glycerate | cytosol | 5.4.2.1, 5.4.2.11, 5.4.2.12 | lp_0901 or lp_3170 or unknown gene | -
Phosphoglycerate dehydrogenase | NAD+ + 3-Phospho-D-glycerate => NADH + 3-Phosphohydroxypyruvate + H+ | cytosol | 1.1.1.95 | unknown gene or lp_0203 | -
Nicotinamidase | H2O + Nicotinamide <=> Nicotinate + Ammonium | cytosol | 3.5.1.19 | lp_2612 | -
NAPRTase (rev) | 5-Phospho-alpha-D-ribose 1-diphosphate + Nicotinate + H+ => Diphosphate + Nicotinate D-ribonucleotide | cytosol | 2.4.2.11 | lp_0565 | -
Nicotinate-nucleotide adenylyltransferase | ATP + H+ + Nicotinate D-ribonucleotide => Diphosphate + Deamino-NAD+ | cytosol | 2.7.7.1, 2.7.7.18 | unknown gene or lp_1530 | -
NAD synthase (nh3) | ATP + Ammonium + Deamino-NAD+ => NAD+ + Diphosphate + AMP + H+ | cytosol | 6.3.1.5, 6.3.5.1 | lp_0566 | -
Putrescine transport via ABC system | ATP [cytosol] + H2O [cytosol] + Putrescine [extracellular space] => ADP [cytosol] + Putrescine [cytosol] + Phosphate [cytosol] + H+ [cytosol] | several | 3.6.3.31 | unknown gene and lp_0318 and lp_0315 and lp_0316 | -
N-acetylmannosamine 6-phosphate epimerase | N-Acetyl-D-mannosamine 6-phosphate => N-Acetyl-D-glucosamine 6-phosphate | cytosol | 5.1.3.9 | lp_3571 | -
D-ribose transport via ABC system | ATP [cytosol] + H2O [cytosol] + D-Ribose [extracellular space] => ADP [cytosol] + H+ [cytosol] + Phosphate [cytosol] + D-Ribose [cytosol] | several | 3.6.3.17 | lp_3661 and unknown gene | -
5 formyltetrahydrofolate cyclo ligase | ATP + 5 Formyltetrahydrofolate => ADP + 5,10-Methenyltetrahydrofolate + Phosphate | cytosol | 6.3.3.2 | lp_1570 | -
ITP:cytidine 5'-phosphotransferase | ITP + Cytidine => IDP + CMP + H+ | cytosol | 2.7.1.48 | lp_1562 | -
D galactose transport in via proton symport | D-Galactose [extracellular space] + H+ [extracellular space] => H+ [cytosol] + D-Galactose [cytosol] | several | - | lp_3468 | -
Aldose 1 epimerase | D-Galactose <=> Alpha D galactose | cytosol | - | lp_0826 | -
Galactokinase | Alpha D galactose + ATP => ADP + Alpha-D-Galactose 1-phosphate + H+ | cytosol | - | lp_3482 | -
Galactose 1 phosphate uridylyltransferase | Alpha-D-Galactose 1-phosphate + UTP + H+ <=> UDPgalactose + Diphosphate | cytosol | 2.7.7.10, 2.7.7.64 | lp_3480 | -
UDPgalactopyranose mutase | UDPgalactose => UDP-D-galacto-1,4-furanose | cytosol | 5.4.99.9 | lp_1176 | -
UDPglucose 4-epimerase | UDPglucose <=> UDPgalactose | cytosol | 5.1.3.2 | lp_3481 | -
Glycine betaine transport via ABC system | ATP [cytosol] + Glycine betaine [extracellular space] + H2O [cytosol] => ADP [cytosol] + Phosphate [cytosol] + Glycine betaine [cytosol] + H+ [cytosol] | several | - | (unknown gene and lp_0368) or (unknown gene and lp_1607) | -
Dihydoorotic acid dehydrogenase NAD | NAD+ + (S)-Dihydroorotate => Orotate + NADH + H+ | cytosol | - | unknown gene and lp_2699 | - Closed in the default model.
Dihydoorotic acid dehydrogenase  irreversible | O2 + (S)-Dihydroorotate <=> Orotate + Hydrogen peroxide | cytosol | 1.3.99.11 | unknown gene or (lp_2699 and unknown gene) | -
Orotate phosphoribosyltransferase | Orotidine 5'-phosphate + Diphosphate <=> Orotate + 5-Phospho-alpha-D-ribose 1-diphosphate | cytosol | 2.4.2.10 | lp_2697 | -
Phosphoribosylpyrophosphate synthetase | ATP + Alpha-D-Ribose 5-phosphate <=> 5-Phospho-alpha-D-ribose 1-diphosphate + H+ + AMP | cytosol | 2.7.6.1 | unknown gene or lp_2166 | -
ATP phosphoribosyltransferase | ATP + 5-Phospho-alpha-D-ribose 1-diphosphate => 1-(5-Phosphoribosyl)-ATP + Diphosphate | cytosol | 2.4.2.17 | lp_2560 | -
Uracil phosphoribosyltransferase | 5-Phospho-alpha-D-ribose 1-diphosphate + Uracil => Diphosphate + UMP | cytosol | 2.4.2.9 | lp_2374 | -
Iron (II) transport via ABC system | Fe2+ [extracellular space] + ATP [cytosol] + H2O [cytosol] => ADP [cytosol] + Fe2+ [cytosol] + Phosphate [cytosol] + H+ [cytosol] | several | - | lp_1466 | -
Pantothenate kinase | ATP + (R)-Pantothenate => ADP + D-4'-Phosphopantothenate + H+ | cytosol | 2.7.1.33 | lp_0913 | -
Indole-3-glycerol-phosphate synthase | 1-(2-Carboxyphenylamino)-1-deoxy-D-ribulose 5-phosphate + H+ => C'-(3-Indolyl)-glycerol 3-phosphate + H2O + CO2 | cytosol | 4.1.1.48 | lp_1655 | -
Tryptophan synthase (indoleglycerol phosphate) | L-Serine + C'-(3-Indolyl)-glycerol 3-phosphate => L-Tryptophan + Glyceraldehyde 3-phosphate + H2O | cytosol | 4.2.1.20 | lp_1658 and lp_1657 | -
Deoxyuridine kinase (ATP:Deoxyuridine) | ATP + Deoxyuridine => ADP + DUMP + H+ | cytosol | 2.7.1.145, 2.7.1.21 | lp_2379 | -
Histidinol dehydrogenase | 2 NAD+ + L-Histidinol + H2O => 2 NADH + L-Histidine + 3 H+ | cytosol | 1.1.1.23 | lp_2559 | -
Histidyl tRNA synthetase | L-Histidine + ATP + TRNA(His) => AMP + L-Histidyl-tRNA(His) + Diphosphate + H+ | cytosol | - | lp_2561 or lp_1981 | -
1-(5-phosphoribosyl)-5-[(5-phosphoribosylamino)methylideneamino)imidazole-4-carboxamide isomerase | 1-(5-Phosphoribosyl)-5-[(5-phosphoribosylamino)methylideneamino]imidazole-4-carboxamide <=> 5-[(5-phospho-1-deoxyribulos-1-ylamino)methylideneamino]-1-(5-phosphoribosyl)imidazole-4-carboxamide | cytosol | 5.3.1.16 | lp_2556 | -
Zinc transport via ABC system | Zinc [extracellular space] + ATP [cytosol] + H2O [cytosol] => ADP [cytosol] + Phosphate [cytosol] + Zinc [cytosol] + H+ [cytosol] | several | 3.6.3.5 | unknown gene and lp_0464 | -
Deoxycytidine kinase | ATP + Deoxycytidine <=> ADP + DCMP + H+ | cytosol | 2.7.1.145, 2.7.1.213, 2.7.1.74 | lp_1562 | -
DCMP deaminase | H2O + DCMP => DUMP + Ammonia | cytosol | - | lp_2130 | -
4 carboxymuconolactone decarboxylase | 4-Carboxymuconolactone => 5-Oxo-4,5-dihydrofuran-2-acetate + H+ + CO2 | cytosol | 4.1.1.44 | unknown gene or lp_2852 | -
Deoxyadenosine kinase | ATP + Deoxyadenosine => ADP + DAMP + H+ | cytosol | 2.7.1.145, 2.7.1.74, 2.7.1.76 | unknown gene or lp_1011 | -
Choline transport via ABC system | ATP [cytosol] + Choline [extracellular space] + H2O [cytosol] => ADP [cytosol] + Phosphate [cytosol] + H+ [cytosol] + Choline [cytosol] | several | - | unknown gene and lp_0368 | -
2 Aminoethyl phosphonate AEP transport via ABC system | 2 Aminoethyl phosphonate [extracellular space] + ATP [cytosol] + H2O [cytosol] => ADP [cytosol] + Phosphate [cytosol] + 2 Aminoethyl phosphonate [cytosol] + H+ [cytosol] | several | - | (unknown gene and lp_0713 and lp_0714) or (unknown gene and lp_0714) | -
Maltose transport via ABC system | ATP [cytosol] + H2O [cytosol] + Maltose [extracellular space] => ADP [cytosol] + Phosphate [cytosol] + Maltose [cytosol] + H+ [cytosol] | several | 3.6.3.19 | lp_0175 and lp_0176 and lp_0177 | -
Deoxyinosine kinase | ATP + Deoxyinosine => ADP + DIMP | cytosol | - | lp_1011 | -
L-proline transport via ABC system | ATP [cytosol] + H2O [cytosol] + L-Proline [extracellular space] => ADP [cytosol] + H+ [cytosol] + Phosphate [cytosol] + L-Proline [cytosol] | several | - | unknown gene and lp_1607 | -
D-methionine transport via ABC system | ATP [cytosol] + D-Methionine [extracellular space] + H2O [cytosol] => ADP [cytosol] + D-Methionine [cytosol] + Phosphate [cytosol] + H+ [cytosol] | several | - | (lp_1744 and unknown gene and lp_1745) or (lp_1744 and unknown gene and lp_1745) or (lp_1744 and unknown gene and lp_1745) or (lp_1744 and lp_1746 and lp_1745) | -
Homoserine dehydrogenase (NADPH) | NADP+ + L-Homoserine <=> NADPH + L-Aspartate 4-semialdehyde + H+ | cytosol | 1.1.1.3 | lp_2535 | -
ADPribose diphosphatase | ADPribose + H2O => AMP + 2 H+ + Alpha-D-Ribose 5-phosphate | cytosol | 3.6.1.13 | lp_1790 or lp_2183 | -
YUMP synthetase | Alpha-D-Ribose 5-phosphate + Uracil <=> H2O + Pseudouridine 5 phosphate | cytosol | - | lp_2032 or lp_2221 or lp_1076 or unknown gene or lp_1781 | -
Hexokinase (D-fructose:ATP) | ATP + D-Fructose => ADP + D-Fructose 6-phosphate + H+ | cytosol | 2.7.1.1, 2.7.1.4 | lp_3637 | -
Thiamine diphosphokinase | ATP + Thiamin => AMP + Thiamine diphosphate + H+ | cytosol | 2.7.6.2 | lp_1622 | -
Malolactic enzyme | L-Malate + H+ => L-Lactate + CO2 | cytosol | - | lp_1118 | -
GTP cyclohydrolase II | GTP + 3 H2O => Diphosphate + 2 5 Diamino 6 hydroxy 4 5 phosphoribosylamino pyrimidine + Formate + 2 H+ | cytosol | - | lp_1437 | -
Methylthioadenosine nucleosidase | 5-Methylthioadenosine + H2O => 5-Methylthio-D-ribose + Adenine | cytosol | 3.2.2.16, 3.2.2.9 | lp_2181 | -
Glycerophosphodiester phosphodiesterase (Glycerophosphoinositol) | Sn-Glycero-3-phospho-1-inositol + H2O => Glycerol 3-phosphate + H+ + Myo-Inositol | cytosol | 3.1.4.44 | lp_2582 or lp_1578 | -
Glycerophosphodiester phosphodiesterase (Glycerophosphoglycerol) | H2O + Glycerophosphoglycerol => Glycerol + Glycerol 3-phosphate + H+ | cytosol | 3.1.4.46 | lp_2582 or lp_1578 | -
Glycerophosphodiester phosphodiesterase (Glycerophosphoserine) | Glycerophosphoserine + H2O => Glycerol 3-phosphate + L-Serine + H+ | cytosol | 3.1.4.46 | lp_2582 or lp_1578 | -
L-serine deaminase | L-Serine => Ammonium + Pyruvate | cytosol | 4.3.1.15, 4.3.1.17, 4.3.1.19 | lp_0505 and lp_0506 | -
Seryl tRNA synthetase | TRNA(Ser) + L-Serine + ATP => AMP + Diphosphate + L-Seryl-tRNA(Ser) + H+ | cytosol | - | lp_1012 | -
Tryptophan synthase (indole) | L-Serine + Indole => L-Tryptophan + H2O | cytosol | 4.2.1.122, 4.2.1.20 | lp_1658 and lp_1657 | -
Glycerophosphodiester phosphodiesterase (Glycerophosphoethanolamine) | H2O + Sn-Glycero-3-phosphoethanolamine => Ethanolamine + Glycerol 3-phosphate + H+ | cytosol | 3.1.4.2, 3.1.4.46 | lp_2582 or lp_1578 | -
Glycerophosphodiester phosphodiesterase (Glycerophosphocholine) | Sn-Glycero-3-phosphocholine + H2O => Glycerol 3-phosphate + H+ + Choline | cytosol | 3.1.4.2, 3.1.4.46 | lp_2582 or lp_1578 | -
Iron (III) transport via ABC system | Iron (Fe3+) [extracellular space] + ATP [cytosol] + H2O [cytosol] => ADP [cytosol] + Iron (Fe3+) [cytosol] + Phosphate [cytosol] + H+ [cytosol] | several | 3.6.3.30 | unknown gene and lp_3103 and lp_3104 and lp_3106 | -
Adenosine deaminase | H2O + H+ + Adenosine => Ammonium + Inosine | cytosol | 3.5.4.4 | unknown gene or lp_0696 | -
Cytosine deaminase | H2O + H+ + Cytosine => Ammonium + Uracil | cytosol | 3.5.4.1 | lp_0696 | -
R R  butanediol dehydrogenase | NAD+ + R R 2 3 Butanediol <=> R Acetoin + NADH + H+ | cytosol | 1.1.1.4 | lp_3545 | -
GTP cyclohydrolase I | H2O + GTP => Formate + H+ + 2-Amino-4-hydroxy-6-(erythro-1,2,3-trihydroxypropyl)dihydropteridine triphosphate | cytosol | 3.5.4.16 | lp_3297 | -
NADH oxidase H2O forming | O2 + 2 NADH + 2 H+ => 2 NAD+ + 2 H2O | cytosol | - | lp_3449 or lp_1925 | - Closed in the default model.
NADH peroxidase | NADH + Hydrogen peroxide + H+ => NAD+ + 2 H2O | cytosol | 1.11.1.1 | lp_3449 | - Closed in the default model.
D-serine transport via proton symport | D-Serine [extracellular space] + H+ [extracellular space] <=> D-Serine [cytosol] + H+ [cytosol] | several | - | unknown gene or lp_3339 | -
Enolase | D-Glycerate 2-phosphate <=> Phosphoenolpyruvate + H2O | cytosol | 4.2.1.11 | lp_0792 | -
D-glucose transport via PEP:Pyr PTS | Phosphoenolpyruvate [cytosol] + D-Glucose [extracellular space] => D-Glucose 6-phosphate [cytosol] + Pyruvate [cytosol] | several | - | lp_1274 and (lp_0575 or lp_0576 or lp_0577) and lp_1273 | -
N acetylgalactosamine PTS | N Acetyl D galactosamine [extracellular space] + Phosphoenolpyruvate [cytosol] => Pyruvate [cytosol] + N Acetyl D galactosamine 6 phosphate C8H16NO9P [cytosol] | several | - | lp_1274 and lp_1273 | -
Mannitol transport via PEP:Pyr PTS | D-Mannitol [extracellular space] + Phosphoenolpyruvate [cytosol] => Pyruvate [cytosol] + D-Mannitol 1-phosphate [cytosol] | several | - | lp_1274 and lp_0230 and lp_0232 and lp_1273 | -
N-Acetyl-D-glucosamine transport via PEP:Pyr PTS | N-Acetyl-D-glucosamine [extracellular space] + Phosphoenolpyruvate [cytosol] => Pyruvate [cytosol] + N-Acetyl-D-glucosamine 6-phosphate [cytosol] | several | - | (lp_1274 and lp_1273) or (lp_1274 and lp_1273) | -
Galactitol transport via PEP:Pyr PTS | Galactitol [extracellular space] + Phosphoenolpyruvate [cytosol] => Pyruvate [cytosol] + Galactitol 1-phosphate [cytosol] | several | - | lp_1274 and lp_1273 | -
D-mannose transport via PEP:Pyr PTS | D-Mannose [extracellular space] + Phosphoenolpyruvate [cytosol] => D-Mannose 6-phosphate [cytosol] + Pyruvate [cytosol] | several | - | lp_1274 and (lp_0575 or lp_0576 or lp_0577) and lp_1273 | -
D-sorbitol transport via PEP:Pyr PTS | D-Sorbitol [extracellular space] + Phosphoenolpyruvate [cytosol] => D-Sorbitol 6-phosphate [cytosol] + Pyruvate [cytosol] | several | - | lp_1274 and lp_1273 | -
Cellobiose transport via PEPPyr PTS | Cellobiose [extracellular space] + Phosphoenolpyruvate [cytosol] => Pyruvate [cytosol] + 6-Phospho-beta-D-glucosyl-(1,4)-D-glucose [cytosol] | several | - | (lp_3009 and lp_2780 and lp_3010 and lp_1274 and lp_1273) or (lp_1274 and lp_1273) | -
6-phospho-beta-glucosidase | 6-Phospho-beta-D-glucosyl-(1,4)-D-glucose + H2O => D-Glucose 6-phosphate + D-Glucose | cytosol | - | lp_3011 or lp_2777 | -
Sucrose transport via PEP:Pyr PTS | Sucrose [extracellular space] + Phosphoenolpyruvate [cytosol] => Pyruvate [cytosol] + Sucrose 6-phosphate [cytosol] | several | - | (lp_1274 and lp_1273) or (lp_1274 and lp_3522 and lp_1273) | -
D-fructose transport via PEP:Pyr PTS | D-Fructose [extracellular space] + Phosphoenolpyruvate [cytosol] => D-Fructose 1-phosphate [cytosol] + Pyruvate [cytosol] | several | - | (lp_1274 and lp_2097 and lp_1273) or (lp_1274 and (lp_0575 or lp_0576 or lp_0577) and lp_1273) | -
Pyruvate kinase | ADP + Phosphoenolpyruvate + H+ => ATP + Pyruvate | cytosol | 2.7.1.40 | lp_1897 | -
Trehalose transport via PEP:Pyr PTS | Trehalose [extracellular space] + Phosphoenolpyruvate [cytosol] => Pyruvate [cytosol] + Alpha,alpha'-Trehalose 6-phosphate [cytosol] | several | 2.7.1.69 | lp_1274 and lp_0264 and lp_1273 | -
Trehalose-6-phosphate hydrolase | Alpha,alpha'-Trehalose 6-phosphate + H2O => D-Glucose 6-phosphate + D-Glucose | cytosol | 3.2.1.122, 3.2.1.93 | lp_3641 | -
Inorganic diphosphatase | H2O + Diphosphate => H+ + 2 Phosphate | cytosol | 3.6.1.1 | lp_1837 | -
UDP glucosyltransferase diacylglycerol | UDPglucose + 0.01 Monoglucosyl 1 2 diacylglycerol => UDP + H+ + 0.01 Diglucosyl 1 2 diacylglycerol | cytosol | - | lp_2196 | -
Glycogen synthase (ADPGlc) | ADPglucose => ADP + Glycogen + H+ | cytosol | 2.4.1.21 | lp_0023 and lp_0020 | -
Glycogen phosphorylase | Glycogen + Phosphate => D-Glucose 1-phosphate | cytosol | - | lp_0024 and lp_0025 | -
UTP-glucose-1-phosphate uridylyltransferase (irreversible) | D-Glucose 1-phosphate + UTP + H+ <=> Diphosphate + UDPglucose | cytosol | 2.7.7.64, 2.7.7.9 | lp_0757 | -
UDP glucosyltransferase monoacylglycerol | UDPglucose + 0.01 1 2 diacylglycerol lactis specific => 0.01 Monoglucosyl 1 2 diacylglycerol + UDP + H+ | cytosol | - | lp_2196 | -
1 2 diacylglycerol 3 glucosyltransferase Lactis specific | 2 UDPglucose + 0.01 1 2 diacylglycerol lactis specific => 0.01 Diglucosyl 1 2 diacylglycerol + 2 UDP + 2 H+ | cytosol | - | lp_1275 and lp_1276 | -
Glucose 1 phosphate thymidylyltransferase | DTTP + D-Glucose 1-phosphate + H+ => Diphosphate + DTDPglucose | cytosol | 2.7.7.24 | lp_1186 | -
Glucose-1-phosphate adenylyltransferase | ATP + D-Glucose 1-phosphate + H+ => Diphosphate + ADPglucose | cytosol | 2.7.7.27 | lp_0022 and lp_0021 | -
Glutathione oxidoreductase | H+ + NADPH + Oxidized glutathione => 2 Reduced glutathione + NADP+ | cytosol | 1.8.1.7 | lp_0369 | - Closed in the default model.
Glutathione peridoxase | Hydrogen peroxide + 2 Reduced glutathione => 2 H2O + Oxidized glutathione | cytosol | 1.11.1.9 | lp_0220 | - Closed in the default model.